One subsystem of Path2Models BMID000000141528, a genome-scale metabolic model of Rickettsia prowazekii str. Chernikova: 4 reactions and 3 genes.
The model assigns no subsystems; reactions are grouped by the KEGG pathway of their KEGG reaction, so a group may be only a fragment of its pathway. Arrows are two-way because the pipeline did not curate directions.

reaction | equation | compartment | EC | gene rule | PMID
(S)-3-Hydroxybutanoyl-CoA hydro-lyase | H2O + crotonoyl-CoA(4-) <=> (S)-3-hydroxybutanoyl-CoA(4-) | intracellular | 4.2.1.-, 4.2.1.116, 4.2.1.17, 4.2.1.55 | M9W_RS02820 | -
(S)-3-Hydroxybutanoyl-CoA:NAD+ oxidoreductase | H(+) + NADH(2-) + acetoacetyl-CoA(4-) <=> (S)-3-hydroxybutanoyl-CoA(4-) + NAD(+) | intracellular | 1.1.1.157, 1.1.1.211, 1.1.1.35 | M9W_RS02820 | -
2-oxoadipate dehydrogenase complex | CoA + 2-oxoadipate(2-) + NAD(+) <=> NADH(2-) + CO(2) + glutaryl-CoA(5-) | intracellular | 1.2.1.52, 1.2.4.2, 1.8.1.4, 2.3.1.61 | M9W_RS00900 | -
Acetyl-CoA:acetyl-CoA C-acetyltransferase | CoA + acetoacetyl-CoA(4-) <=> 2 acetyl-CoA(4-) | intracellular | 2.3.1.16, 2.3.1.9 | M9W_RS03740 | -

Genes: M9W_RS02820, M9W_RS03740, M9W_RS00900

Subsystem: Tryptophan metabolism